A KEGG organism pathway
Organism: Erwinia billingiae (Prokaryotes > Bacteria > Enterobacteria > Erwinia) (part 3 of 9)
Projected from a reference pathway through KEGG orthologs, so not all of it need apply to this organism.

Reaction sequence 18
Step 2: 1-Deoxy-D-xylulose 5-phosphate <=> 2-C-Methyl-D-erythritol 4-phosphate. 2-C-Methyl-D-erythritol 4-phosphate + NADP+ <=> 1-Deoxy-D-xylulose 5-phosphate + NADPH + H+ (R05688, EC 1.1.1.267). Catalysed by 1-deoxy-D-xylulose-5-phosphate reductoisomerase: dxr (EbC_08140).
Step 3: 2-C-Methyl-D-erythritol 4-phosphate <=> 4-(Cytidine 5'-diphospho)-2-C-methyl-D-erythritol. 2-C-Methyl-D-erythritol 4-phosphate + CTP <=> 4-(Cytidine 5'-diphospho)-2-C-methyl-D-erythritol + Diphosphate (R05633, EC 2.7.7.60). Catalysed by 2-C-methyl-D-erythritol 4-phosphate cytidylyltransferase: ispD (EbC_35280).
Step 4: 4-(Cytidine 5'-diphospho)-2-C-methyl-D-erythritol <=> 2-Phospho-4-(cytidine 5'-diphospho)-2-C-methyl-D-erythritol. 4-(Cytidine 5'-diphospho)-2-C-methyl-D-erythritol + ATP <=> 2-Phospho-4-(cytidine 5'-diphospho)-2-C-methyl-D-erythritol + ADP (R05634, EC 2.7.1.148). Catalysed by 4-diphosphocytidyl-2-C-methyl-D-erythritol kinase: ispE (EbC_18250).
Step 5: 2-Phospho-4-(cytidine 5'-diphospho)-2-C-methyl-D-erythritol <=> 2-C-Methyl-D-erythritol 2,4-cyclodiphosphate. 2-Phospho-4-(cytidine 5'-diphospho)-2-C-methyl-D-erythritol <=> 2-C-Methyl-D-erythritol 2,4-cyclodiphosphate + CMP (R05637, EC 4.6.1.12). Catalysed by 2-C-methyl-D-erythritol 2,4-cyclodiphosphate synthase: ispF (EbC_35270).
Step 6: 2-C-Methyl-D-erythritol 2,4-cyclodiphosphate <=> 1-Hydroxy-2-methyl-2-butenyl 4-diphosphate. 2-C-Methyl-D-erythritol 2,4-cyclodiphosphate + 2 Reduced ferredoxin <=> 1-Hydroxy-2-methyl-2-butenyl 4-diphosphate + H2O + 2 Oxidized ferredoxin (R08689, EC 1.17.7.1). Catalysed by (E)-4-hydroxy-3-methylbut-2-enyl-diphosphate synthase: ispG (EbC_33760). Alternatively: 1-Hydroxy-2-methyl-2-butenyl 4-diphosphate + H2O + Oxidized flavodoxin <=> 2-C-Methyl-D-erythritol 2,4-cyclodiphosphate + Reduced flavodoxin (R10859, EC 1.17.7.3). Catalysed by (E)-4-hydroxy-3-methylbut-2-enyl-diphosphate synthase: ispG.
Step 7: 1-Hydroxy-2-methyl-2-butenyl 4-diphosphate <=> Isopentenyl diphosphate. 1-Hydroxy-2-methyl-2-butenyl 4-diphosphate + 2 Reduced ferredoxin + 2 H+ <=> Isopentenyl diphosphate + 2 Oxidized ferredoxin + H2O (R05884, EC 1.17.7.4). Catalysed by 4-hydroxy-3-methylbut-2-en-1-yl diphosphate reductase: ispH (EbC_06770).
Step 8: Isopentenyl diphosphate <=> Dimethylallyl diphosphate (R01123, EC 5.3.3.2). Catalysed by isopentenyl-diphosphate Delta-isomerase: idi (EbC_13810).

Reaction sequence 19
Step 1: ADP <=> dADP. dADP + Thioredoxin disulfide + H2O <=> Thioredoxin + ADP (R02017, EC 1.17.4.1). Catalysed by ribonucleoside-diphosphate reductase alpha chain: nrdA (EbC_30430), nrdE (EbC_34420); ribonucleoside-diphosphate reductase beta chain: nrdB (EbC_30440), nrdF (EbC_34430).
Step 2: dADP <=> dATP. ATP + dADP <=> ADP + dATP (R01137, EC 2.7.4.6). Catalysed by nucleoside-diphosphate kinase: ndk (EbC_33800).
Step 3: New starting compound: GDP <=> dGDP. dGDP + Thioredoxin disulfide + H2O <=> GDP + Thioredoxin (R02019, EC 1.17.4.1). Catalysed by ribonucleoside-diphosphate reductase alpha chain: nrdA, nrdE; ribonucleoside-diphosphate reductase beta chain: nrdB, nrdF.
Step 4: dGDP <=> dGTP. ATP + dGDP <=> ADP + dGTP (R01857, EC 2.7.4.6). Catalysed by nucleoside-diphosphate kinase: ndk.
Step 5: New starting compound: CDP <=> dCDP. dCDP + Thioredoxin disulfide + H2O <=> Thioredoxin + CDP (R02024, EC 1.17.4.1). Catalysed by ribonucleoside-diphosphate reductase alpha chain: nrdA, nrdE; ribonucleoside-diphosphate reductase beta chain: nrdB, nrdF.
Step 6: dCDP <=> dCTP. ATP + dCDP <=> ADP + dCTP (R02326, EC 2.7.4.6). Catalysed by nucleoside-diphosphate kinase: ndk.
Step 7: New starting compound: UDP <=> dUDP. dUDP + Thioredoxin disulfide + H2O <=> Thioredoxin + UDP (R02018, EC 1.17.4.1). Catalysed by ribonucleoside-diphosphate reductase alpha chain: nrdA, nrdE; ribonucleoside-diphosphate reductase beta chain: nrdB, nrdF.
Step 8: dUDP <=> dUTP. ATP + dUDP <=> ADP + dUTP (R02331, EC 2.7.4.6). Catalysed by nucleoside-diphosphate kinase: ndk.

Reaction sequence 20
Step 1: Oxaloacetate <=> Phosphoenolpyruvate. ATP + Oxaloacetate <=> ADP + Phosphoenolpyruvate + CO2 (R00341, EC 4.1.1.49). Catalysed by phosphoenolpyruvate carboxykinase (ATP): pckA (EbC_42010).
Step 2: Phosphoenolpyruvate <=> 2-Phospho-D-glycerate. Reaction R00658 (eno), as in step 9 of reaction sequence 12.
Step 3: 2-Phospho-D-glycerate <=> 3-Phospho-D-glycerate. Reaction R01518 (gpmA, gpmB), as in step 8 of reaction sequence 12.
Step 4: 3-Phospho-D-glycerate <=> 3-Phospho-D-glyceroyl phosphate. Reaction R01512 (pgk), as in step 7 of reaction sequence 12.
Step 5: 3-Phospho-D-glyceroyl phosphate <=> D-Glyceraldehyde 3-phosphate. Reaction R01061 (gapA), as in step 6 of reaction sequence 12.
Step 6: D-Glyceraldehyde 3-phosphate <=> Glycerone phosphate. Reaction R01015 (tpiA), as in step 5 of reaction sequence 12.
Step 7: Glycerone phosphate + D-Glyceraldehyde 3-phosphate <=> D-Fructose 1,6-bisphosphate. Reaction R01068 (fba, EbC_29670), as in step 4 of reaction sequence 12.
Step 8: D-Fructose 1,6-bisphosphate <=> D-Fructose 6-phosphate. D-Fructose 1,6-bisphosphate + H2O <=> D-Fructose 6-phosphate + Orthophosphate (R00762, EC 3.1.3.11). Catalysed by fructose-1,6-bisphosphatase II: glpX (EbC_01490); fructose-1,6-bisphosphatase I: fbp (EbC_04800).

Reaction sequence 21
Step 1: L-Glutamyl-tRNA(Glu) <=> (S)-4-Amino-5-oxopentanoate. Reaction R04109 (hemA), as in step 2 of reaction sequence 9.
Step 2: (S)-4-Amino-5-oxopentanoate <=> 5-Aminolevulinate. Reaction R02272 (hemL), as in step 3 of reaction sequence 9.
Step 3: 5-Aminolevulinate <=> Porphobilinogen. Reaction R00036 (hemB), as in step 4 of reaction sequence 9.
Step 4: Porphobilinogen <=> Hydroxymethylbilane. Reaction R00084 (hemC), as in step 5 of reaction sequence 9.
Step 5: Hydroxymethylbilane <=> Uroporphyrinogen III. Reaction R03165 (hemD), as in step 6 of reaction sequence 9.
Step 6: Uroporphyrinogen III <=> Precorrin 2. 2 S-Adenosyl-L-methionine + Uroporphyrinogen III <=> 2 S-Adenosyl-L-homocysteine + Precorrin 2 (R03194, EC 2.1.1.107). Catalysed by uroporphyrin-III C-methyltransferase / precorrin-2 dehydrogenase / sirohydrochlorin ferrochelatase: cysG (EbC_35340), cysG (EbC_41830); uroporphyrin-III C-methyltransferase: hemX (EbC_02070).
Step 7: Precorrin 2 <=> Sirohydrochlorin. Precorrin 2 + NAD+ <=> Sirohydrochlorin + NADH + H+ (R03947, EC 1.3.1.76). Catalysed by uroporphyrin-III C-methyltransferase / precorrin-2 dehydrogenase / sirohydrochlorin ferrochelatase: cysG.
Step 8: Sirohydrochlorin <=> Siroheme. Siroheme + 2 H+ <=> Fe2+ + Sirohydrochlorin (R02864, EC 4.99.1.4). Catalysed by uroporphyrin-III C-methyltransferase / precorrin-2 dehydrogenase / sirohydrochlorin ferrochelatase: cysG.

Reaction sequence 22
Step 1: Chorismate <=> 4-Hydroxybenzoate. Reaction R01302 (ubiC), as in step 1 of reaction sequence 17.
Step 2: 4-Hydroxybenzoate + all-trans-Polyprenyl diphosphate <=> 4-Hydroxy-3-polyprenylbenzoate. Reaction R05000 (ubiA), as in step 2 of reaction sequence 17.
Step 3: 4-Hydroxy-3-polyprenylbenzoate <=> 2-Polyprenylphenol. Reaction R04985 (ubiD, ubiX), as in step 3 of reaction sequence 17.
Step 4: 2-Polyprenylphenol <=> 2-Polyprenyl-6-hydroxyphenol. 2-Polyprenylphenol + Prephenate + Acceptor <=> 2-Polyprenyl-6-hydroxyphenol + Phenylpyruvate + CO2 + Reduced acceptor (R13439, EC 1.97.1.15). Catalysed by 2-(all-trans-polyprenyl)phenol 6-hydroxylase (prephenate) UbiU: EbC_39930; 2-(all-trans-polyprenyl)phenol 6-hydroxylase (prephenate) UbiV: EbC_39940.
Step 5: 2-Polyprenyl-6-hydroxyphenol <=> 2-Polyprenyl-6-methoxyphenol. Reaction R08769 (ubiG), as in step 5 of reaction sequence 17.
Step 6: 2-Polyprenyl-6-methoxyphenol <=> 2-Methoxy-6-all-trans-polyprenyl-1,4-benzoquinol. 2-Polyprenyl-6-methoxyphenol + Prephenate + Acceptor <=> 2-Methoxy-6-all-trans-polyprenyl-1,4-benzoquinol + Phenylpyruvate + CO2 + Reduced acceptor (R13440, EC 1.97.1.15). Catalysed by 2-(all-trans-polyprenyl)phenol 6-hydroxylase (prephenate) UbiU: EbC_39930; 2-(all-trans-polyprenyl)phenol 6-hydroxylase (prephenate) UbiV: EbC_39940.
Step 7: 2-Methoxy-6-all-trans-polyprenyl-1,4-benzoquinol <=> 5-Methoxy-2-methyl-3-(all-trans-polyprenyl)benzene-1,4-diol. Reaction R09737 (ubiE), as in step 7 of reaction sequence 17.
Step 8: 5-Methoxy-2-methyl-3-(all-trans-polyprenyl)benzene-1,4-diol <=> 3-Demethylubiquinol. 5-Methoxy-2-methyl-3-(all-trans-polyprenyl)benzene-1,4-diol + Prephenate + Acceptor <=> 3-Demethylubiquinol + Phenylpyruvate + CO2 + Reduced acceptor (R13441, EC 1.97.1.15). Catalysed by 2-(all-trans-polyprenyl)phenol 6-hydroxylase (prephenate) UbiU: EbC_39930; 2-(all-trans-polyprenyl)phenol 6-hydroxylase (prephenate) UbiV: EbC_39940.
Step 9: 3-Demethylubiquinol <=> Ubiquinol. Reaction R12657 (ubiG), as in step 9 of reaction sequence 17.

Reaction sequence 23
Step 1: GTP <=> Formamidopyrimidine nucleoside triphosphate. Reaction R00428 (EbC_29870), as in step 1 of reaction sequence 3.
Step 2: Formamidopyrimidine nucleoside triphosphate <=> 2,5-Diaminopyrimidine nucleoside triphosphate. Reaction R05046 (EbC_29870), as in step 2 of reaction sequence 3.
Step 3: 2,5-Diaminopyrimidine nucleoside triphosphate <=> 2,5-Diamino-6-(5'-triphosphoryl-3',4'-trihydroxy-2'-oxopentyl)-amino-4-oxopyrimidine. Reaction R05048 (EbC_29870), as in step 3 of reaction sequence 3.
Step 4: 2,5-Diamino-6-(5'-triphosphoryl-3',4'-trihydroxy-2'-oxopentyl)-amino-4-oxopyrimidine <=> 7,8-Dihydroneopterin 3'-triphosphate. Reaction R04639 (EbC_29870), as in step 4 of reaction sequence 3.
Step 5: 7,8-Dihydroneopterin 3'-triphosphate <=> 6-Carboxy-5,6,7,8-tetrahydropterin. 7,8-Dihydroneopterin 3'-triphosphate + H2O <=> 6-Carboxy-5,6,7,8-tetrahydropterin + Acetaldehyde + Triphosphate (R09959, EC 4.1.2.50). Catalysed by 6-pyruvoyltetrahydropterin/6-carboxytetrahydropterin synthase: EbC_35400.
Step 6: 6-Carboxy-5,6,7,8-tetrahydropterin <=> 7-Carboxy-7-carbaguanine. 6-Carboxy-5,6,7,8-tetrahydropterin <=> 7-Carboxy-7-carbaguanine + Ammonia (R10002, EC 4.3.99.3). Catalysed by 7-carboxy-7-deazaguanine synthase: EbC_35410.
Step 7: 7-Carboxy-7-carbaguanine <=> 7-Cyano-7-carbaguanine. 2 ATP + Ammonia + 7-Carboxy-7-carbaguanine <=> 2 AMP + 2 Diphosphate + 7-Cyano-7-carbaguanine (R09978, EC 6.3.4.20). Catalysed by 7-cyano-7-deazaguanine synthase: queC (EbC_10150).
Step 8: 7-Cyano-7-carbaguanine <=> 7-Aminomethyl-7-carbaguanine. 7-Aminomethyl-7-carbaguanine + 2 NADP+ <=> 7-Cyano-7-carbaguanine + 2 NADPH + 2 H+ (R07605, EC 1.7.1.13). Catalysed by 7-cyano-7-deazaguanine reductase: EbC_35620.

Reaction sequence 24
Step 1: Phosphoenolpyruvate + D-Erythrose 4-phosphate <=> 2-Dehydro-3-deoxy-D-arabino-heptonate 7-phosphate. Phosphoenolpyruvate + D-Erythrose 4-phosphate + H2O <=> 2-Dehydro-3-deoxy-D-arabino-heptonate 7-phosphate + Orthophosphate (R01826, EC 2.5.1.54). Catalysed by 3-deoxy-7-phosphoheptulonate synthase: aroG (EbC_13210), aroH (EbC_18940), aroF (EbC_34670).
Step 2: 2-Dehydro-3-deoxy-D-arabino-heptonate 7-phosphate <=> 3-Dehydroquinate. 2-Dehydro-3-deoxy-D-arabino-heptonate 7-phosphate <=> 3-Dehydroquinate + Orthophosphate (R03083, EC 4.2.3.4). Catalysed by 3-dehydroquinate synthase: aroB (EbC_41890).
Step 3: 3-Dehydroquinate <=> 3-Dehydroshikimate. 3-Dehydroquinate <=> 3-Dehydroshikimate + H2O (R03084, EC 4.2.1.10). Catalysed by 3-dehydroquinate dehydratase II: EbC_05380, aroQ (EbC_40770).
Step 4: 3-Dehydroshikimate <=> Shikimate. Shikimate + NADP+ <=> 3-Dehydroshikimate + NADPH + H+ (R02413, EC 1.1.1.25). Catalysed by shikimate dehydrogenase: EbC_05000, aroE (EbC_40920).
Step 5: Shikimate <=> Shikimate 3-phosphate. ATP + Shikimate <=> ADP + Shikimate 3-phosphate (R02412, EC 2.7.1.71). Catalysed by shikimate kinase: aroL (EbC_09510), aroK (EbC_41900).
Step 6: Shikimate 3-phosphate <=> 5-O-(1-Carboxyvinyl)-3-phosphoshikimate. Phosphoenolpyruvate + Shikimate 3-phosphate <=> Orthophosphate + 5-O-(1-Carboxyvinyl)-3-phosphoshikimate (R03460, EC 2.5.1.19). Catalysed by 3-phosphoshikimate 1-carboxyvinyltransferase: aroA (EbC_15010).
Step 7: 5-O-(1-Carboxyvinyl)-3-phosphoshikimate <=> Chorismate. 5-O-(1-Carboxyvinyl)-3-phosphoshikimate <=> Chorismate + Orthophosphate (R01714, EC 4.2.3.5). Catalysed by chorismate synthase: aroC (EbC_31330).

Reaction sequence 25
Step 1: D-Erythrose 4-phosphate <=> 4-Phospho-D-erythronate. D-Erythrose 4-phosphate + NAD+ + H2O <=> 4-Phospho-D-erythronate + NADH + H+ (R01825, EC 1.2.1.72). Catalysed by D-erythrose 4-phosphate dehydrogenase: epd (EbC_36580).
Step 2: 4-Phospho-D-erythronate <=> 2-Oxo-3-hydroxy-4-phosphobutanoate. 4-Phospho-D-erythronate + NAD+ <=> 2-Oxo-3-hydroxy-4-phosphobutanoate + NADH + H+ (R04210, EC 1.1.1.290). Catalysed by erythronate-4-phosphate dehydrogenase: pdxB (EbC_31130).
Step 3: 2-Oxo-3-hydroxy-4-phosphobutanoate <=> O-Phospho-4-hydroxy-L-threonine. O-Phospho-4-hydroxy-L-threonine + 2-Oxoglutarate <=> 2-Oxo-3-hydroxy-4-phosphobutanoate + L-Glutamate (R05085, EC 2.6.1.52). Catalysed by phosphoserine aminotransferase: serC (EbC_15000).
Step 4: O-Phospho-4-hydroxy-L-threonine <=> 2-Amino-3-oxo-4-phosphonooxybutyrate. O-Phospho-4-hydroxy-L-threonine + NAD+ <=> 2-Amino-3-oxo-4-phosphonooxybutyrate + NADH + H+ (R05681, EC 1.1.1.262). Catalysed by 4-hydroxythreonine-4-phosphate dehydrogenase: pdxA (EbC_06920).
Step 5: 2-Amino-3-oxo-4-phosphonooxybutyrate <=> 3-Amino-2-oxopropyl phosphate. 2-Amino-3-oxo-4-phosphonooxybutyrate <=> 3-Amino-2-oxopropyl phosphate + CO2 (R07406, EC 1.1.1.262). Catalysed by 4-hydroxythreonine-4-phosphate dehydrogenase: pdxA.
Step 6: 3-Amino-2-oxopropyl phosphate <=> Pyridoxine phosphate. 3-Amino-2-oxopropyl phosphate + 1-Deoxy-D-xylulose 5-phosphate <=> Pyridoxine phosphate + Orthophosphate + 2 H2O (R05838, EC 2.6.99.2). Catalysed by pyridoxine 5-phosphate synthase: pdxJ (EbC_34090).
Step 7: Pyridoxine phosphate <=> Pyridoxal phosphate. Pyridoxine phosphate + Oxygen <=> Hydrogen peroxide + Pyridoxal phosphate (R00278, EC 1.4.3.5). Catalysed by pyridoxamine 5'-phosphate oxidase: pdxH (EbC_19320).

Reaction sequence 26
Step 1: D-Fructose 6-phosphate <=> D-Glucosamine 6-phosphate. L-Glutamine + D-Fructose 6-phosphate <=> L-Glutamate + D-Glucosamine 6-phosphate (R00768, EC 2.6.1.16). Catalysed by glutamine---fructose-6-phosphate transaminase (isomerizing): EbC_43290, glmS (EbC_45840).
Step 2: D-Glucosamine 6-phosphate <=> alpha-D-Glucosamine 1-phosphate. alpha-D-Glucosamine 1-phosphate <=> D-Glucosamine 6-phosphate (R02060, EC 5.4.2.10). Catalysed by phosphoglucosamine mutase: glmM (EbC_40070).
Step 3: alpha-D-Glucosamine 1-phosphate <=> N-Acetyl-alpha-D-glucosamine 1-phosphate. Acetyl-CoA + alpha-D-Glucosamine 1-phosphate <=> CoA + N-Acetyl-alpha-D-glucosamine 1-phosphate (R05332, EC 2.3.1.157). Catalysed by bifunctional UDP-N-acetylglucosamine pyrophosphorylase / glucosamine-1-phosphate N-acetyltransferase: glmU (EbC_45850).
Step 4: N-Acetyl-alpha-D-glucosamine 1-phosphate <=> UDP-N-acetyl-alpha-D-glucosamine. UTP + N-Acetyl-alpha-D-glucosamine 1-phosphate <=> Diphosphate + UDP-N-acetyl-alpha-D-glucosamine (R00416, EC 2.7.7.23). Catalysed by bifunctional UDP-N-acetylglucosamine pyrophosphorylase / glucosamine-1-phosphate N-acetyltransferase: glmU.
Step 5: UDP-N-acetyl-alpha-D-glucosamine <=> UDP-N-acetyl-3-(1-carboxyvinyl)-D-glucosamine. Phosphoenolpyruvate + UDP-N-acetyl-alpha-D-glucosamine <=> UDP-N-acetyl-3-(1-carboxyvinyl)-D-glucosamine + Orthophosphate (R00660, EC 2.5.1.7). Catalysed by UDP-N-acetylglucosamine 1-carboxyvinyltransferase: murA (EbC_40250).
Step 6: UDP-N-acetyl-3-(1-carboxyvinyl)-D-glucosamine <=> UDP-N-acetylmuramate. UDP-N-acetylmuramate + NAD+ <=> UDP-N-acetyl-3-(1-carboxyvinyl)-D-glucosamine + NADH + H+ (R03191, EC 1.3.1.98). Catalysed by UDP-N-acetylmuramate dehydrogenase: murB (EbC_02490). Alternatively: UDP-N-acetylmuramate + NADP+ <=> UDP-N-acetyl-3-(1-carboxyvinyl)-D-glucosamine + NADPH + H+ (R03192, EC 1.3.1.98). Catalysed by UDP-N-acetylmuramate dehydrogenase: murB.

Reaction sequence 27
Step 1: Chorismate <=> Anthranilate. Chorismate + Ammonia <=> Anthranilate + Pyruvate + H2O (R00985, EC 4.1.3.27). Catalysed by anthranilate synthase component I: trpE (EbC_23770), trpE (EbC_23780); anthranilate synthase component II: trpG (EbC_23790). Alternatively: Chorismate + L-Glutamine <=> Anthranilate + Pyruvate + L-Glutamate (R00986, EC 4.1.3.27). Catalysed by anthranilate synthase component I: trpE; anthranilate synthase component II: trpG.
Step 2: Anthranilate <=> N-(5-Phospho-D-ribosyl)anthranilate. N-(5-Phospho-D-ribosyl)anthranilate + Diphosphate <=> Anthranilate + 5-Phospho-alpha-D-ribose 1-diphosphate (R01073, EC 2.4.2.18). Catalysed by anthranilate phosphoribosyltransferase: trpD (EbC_23800).
Step 3: N-(5-Phospho-D-ribosyl)anthranilate <=> 1-(2-Carboxyphenylamino)-1-deoxy-D-ribulose 5-phosphate (R03509, EC 5.3.1.24). Catalysed by indole-3-glycerol phosphate synthase / phosphoribosylanthranilate isomerase: trpC (EbC_23810).
Step 4: 1-(2-Carboxyphenylamino)-1-deoxy-D-ribulose 5-phosphate <=> Indoleglycerol phosphate. 1-(2-Carboxyphenylamino)-1-deoxy-D-ribulose 5-phosphate <=> Indoleglycerol phosphate + CO2 + H2O (R03508, EC 4.1.1.48). Catalysed by indole-3-glycerol phosphate synthase / phosphoribosylanthranilate isomerase: trpC.
Step 5: Indoleglycerol phosphate <=> L-Tryptophan. L-Serine + Indoleglycerol phosphate <=> L-Tryptophan + D-Glyceraldehyde 3-phosphate + H2O (R02722, EC 4.2.1.20). Catalysed by tryptophan synthase alpha chain: trpA (EbC_23830); tryptophan synthase beta chain: trpB (EbC_23820).

Reaction sequence 28
Step 1: L-Glutamine <=> Carbamoyl phosphate. 2 ATP + L-Glutamine + HCO3- + H2O <=> 2 ADP + Orthophosphate + L-Glutamate + Carbamoyl phosphate (R00575, EC 6.3.5.5). Catalysed by carbamoyl-phosphate synthase large subunit: carB (EbC_06800); carbamoyl-phosphate synthase small subunit: carA (EbC_06790).
Step 2: Carbamoyl phosphate <=> N-Carbamoyl-L-aspartate. Carbamoyl phosphate + L-Aspartate <=> Orthophosphate + N-Carbamoyl-L-aspartate (R01397, EC 2.1.3.2). Catalysed by aspartate carbamoyltransferase catalytic subunit: pyrB (EbC_39750); aspartate carbamoyltransferase regulatory subunit: pyrI (EbC_39760).
Step 3: N-Carbamoyl-L-aspartate <=> (S)-Dihydroorotate. (S)-Dihydroorotate + H2O <=> N-Carbamoyl-L-aspartate (R01993, EC 3.5.2.3). Catalysed by dihydroorotase: EbC_04900, pyrC (EbC_16250).
Step 4: (S)-Dihydroorotate <=> Orotate. (S)-Dihydroorotate + Quinone <=> Orotate + Hydroquinone (R01868, EC 1.3.5.2). Catalysed by dihydroorotate dehydrogenase: pyrD (EbC_15300).
Step 5: Orotate + 5-Phospho-alpha-D-ribose 1-diphosphate <=> Orotidine 5'-phosphate. Orotidine 5'-phosphate + Diphosphate <=> Orotate + 5-Phospho-alpha-D-ribose 1-diphosphate (R01870, EC 2.4.2.10). Catalysed by orotate phosphoribosyltransferase: pyrE (EbC_00570).
Step 6: Orotidine 5'-phosphate <=> UMP. Orotidine 5'-phosphate <=> UMP + CO2 (R00965, EC 4.1.1.23). Catalysed by orotidine-5'-phosphate decarboxylase: pyrF (EbC_23580).

Reaction sequence 29
Step 1: Acetyl-CoA + Oxaloacetate <=> Citrate. Reaction R00351 (gltA), as in step 1 of reaction sequence 4.
Step 2: Citrate <=> cis-Aconitate. Reaction R01325 (acnA, acnB), as in step 2 of reaction sequence 4.
Step 3: cis-Aconitate <=> Isocitrate. Reaction R01900 (acnA, acnB), as in step 2 of reaction sequence 4.
Step 4: Isocitrate <=> Glyoxylate. Isocitrate <=> Succinate + Glyoxylate (R00479, EC 4.1.3.1). Catalysed by isocitrate/methylisocitrate lyase: aceA (EbC_02830).
Step 5: Acetyl-CoA + Glyoxylate <=> (S)-Malate. (S)-Malate + CoA <=> Acetyl-CoA + H2O + Glyoxylate (R00472, EC 2.3.3.9). Catalysed by malate synthase: aceB (EbC_02820).
Step 6: (S)-Malate <=> Oxaloacetate. Reaction R00342 (mdh), as in step 10 of reaction sequence 4.

Reaction sequence 30
Step 1: UDP-glucose <=> UDP-glucuronate. UDP-glucose + H2O + 2 NAD+ <=> UDP-glucuronate + 2 NADH + 2 H+ (R00286, EC 1.1.1.22). Catalysed by UDPglucose 6-dehydrogenase: ugd (EbC_24050).
Step 2: UDP-glucuronate <=> UDP-L-Ara4O. UDP-glucuronate + NAD+ <=> UDP-L-Ara4O + CO2 + NADH + H+ (R07658, EC 1.1.1.305). Catalysed by UDP-4-amino-4-deoxy-L-arabinose formyltransferase / UDP-glucuronic acid dehydrogenase (UDP-4-keto-hexauronic acid decarboxylating): arnA (EbC_12130).
Step 3: UDP-L-Ara4O <=> UDP-L-Ara4N. UDP-L-Ara4O + L-Glutamate <=> UDP-L-Ara4N + 2-Oxoglutarate (R07659, EC 2.6.1.87). Catalysed by UDP-4-amino-4-deoxy-L-arabinose-oxoglutarate aminotransferase: arnB (EbC_12110).
Step 4: UDP-L-Ara4N <=> UDP-L-Ara4FN. 10-Formyltetrahydrofolate + UDP-L-Ara4N <=> Tetrahydrofolate + UDP-L-Ara4FN (R07660, EC 2.1.2.13). Catalysed by UDP-4-amino-4-deoxy-L-arabinose formyltransferase / UDP-glucuronic acid dehydrogenase (UDP-4-keto-hexauronic acid decarboxylating): arnA.
Step 5: UDP-L-Ara4FN <=> Undecaprenyl phosphate alpha-L-Ara4FN. UDP-L-Ara4FN + di-trans,poly-cis-Undecaprenyl phosphate <=> Undecaprenyl phosphate alpha-L-Ara4FN + UDP (R07661, EC 2.4.2.53). Catalysed by undecaprenyl-phosphate 4-deoxy-4-formamido-L-arabinose transferase: arnC (EbC_12120).
Step 6: Undecaprenyl phosphate alpha-L-Ara4FN <=> Undecaprenyl phosphate alpha-L-Ara4N. Undecaprenyl phosphate alpha-L-Ara4FN + H2O <=> Undecaprenyl phosphate alpha-L-Ara4N + Formate (R07662, EC 3.5.1.-). Catalysed by undecaprenyl phosphate-alpha-L-ara4FN deformylase: EbC_12140.

Reaction sequence 31
Step 1: D-Glucose 1-phosphate <=> ADP-glucose. ATP + D-Glucose 1-phosphate <=> Diphosphate + ADP-glucose (R00948, EC 2.7.7.27). Catalysed by glucose-1-phosphate adenylyltransferase: glgC (EbC_42210).
Step 2: ADP-glucose <=> Amylose. ADP-glucose + Amylose <=> ADP + Amylose (R02421, EC 2.4.1.21). Catalysed by starch synthase: glgA (EbC_42200).
Step 3: Amylose <=> Starch (R02110, EC 2.4.1.18). Catalysed by 1,4-alpha-glucan branching enzyme: glgB (EbC_42230).
Step 4: Starch <=> Maltodextrin. Starch + n H2O <=> (n+1) Maltodextrin (R11261, EC 3.2.1.68). Catalysed by isoamylase: EbC_21440.
Step 5: Maltodextrin <=> 1-alpha-D-[(1->4)-alpha-D-Glucosyl](n-1)-alpha-D-glucopyranoside (R01824, EC 5.4.99.15). Catalysed by (1->4)-alpha-D-glucan 1-alpha-D-glucosylmutase: EbC_21430.
Step 6: 1-alpha-D-[(1->4)-alpha-D-Glucosyl](n-1)-alpha-D-glucopyranoside <=> alpha,alpha-Trehalose. 1-alpha-D-[(1->4)-alpha-D-Glucosyl](n-1)-alpha-D-glucopyranoside + H2O <=> alpha,alpha-Trehalose + Maltodextrin (R11256, EC 3.2.1.141). Catalysed by maltooligosyltrehalose trehalohydrolase: EbC_21420.

Reaction sequence 32
Step 1: UDP <=> dUDP. Reaction R02018 (nrdA, nrdE, nrdB, nrdF), as in step 7 of reaction sequence 19.
Step 2: dUDP <=> dUTP. Reaction R02331 (ndk), as in step 8 of reaction sequence 19.
Step 3: dUTP <=> dUMP. dUTP + H2O <=> dUMP + Diphosphate (R02100, EC 3.6.1.23). Catalysed by dUTP diphosphatase: dut (EbC_00590).
Step 4: dUMP <=> dTMP. dUMP + 5,10-Methylenetetrahydrofolate <=> Dihydrofolate + dTMP (R02101, EC 2.1.1.45). Catalysed by thymidylate synthase: thyA (EbC_35830).
Step 5: dTMP <=> dTDP. ATP + dTMP <=> ADP + dTDP (R02094, EC 2.7.4.9). Catalysed by dTMP kinase: tmk (EbC_16600).
Step 6: dTDP <=> dTTP. ATP + dTDP <=> ADP + dTTP (R02093, EC 2.7.4.6). Catalysed by nucleoside-diphosphate kinase: ndk.

Reaction sequence 33 (genes listed for only part of it)
Step 1: AMP <=> IMP. Reaction R00181. No gene is listed for this step.
Step 2: IMP <=> Inosine. IMP + H2O <=> Inosine + Orthophosphate (R01126, EC 3.1.3.5). Catalysed by 5'-nucleotidase: nagD (EbC_12670); 5'/3'-nucleotidase: surE (EbC_35250); 5'-nucleotidase / UDP-sugar diphosphatase: ushA (EbC_10580).
Step 3: From the substrate of step 1: AMP <=> Adenosine. AMP + H2O <=> Adenosine + Orthophosphate (R00183, EC 3.1.3.5). Catalysed by 5'-nucleotidase: nagD; 5'/3'-nucleotidase: surE; 5'-nucleotidase / UDP-sugar diphosphatase: ushA.
Step 4: Adenosine <=> Inosine. Adenosine + H2O <=> Inosine + Ammonia (R01560, EC 3.5.4.4). Catalysed by adenosine deaminase: add (EbC_19680); purine-nucleoside/S-methyl-5'-thioadenosine phosphorylase / adenosine deaminase: EbC_05250, EbC_34590.
Step 5: Inosine <=> Hypoxanthine. Inosine + Orthophosphate <=> Hypoxanthine + alpha-D-Ribose 1-phosphate (R01863, EC 2.4.2.1). Catalysed by purine-nucleoside phosphorylase: deoD (EbC_06110); purine-nucleoside/S-methyl-5'-thioadenosine phosphorylase / adenosine deaminase: EbC_05250, EbC_34590; purine/pyrimidine-nucleoside phosphorylase: EbC_09540.
Step 6: Hypoxanthine <=> Xanthine. Hypoxanthine + NAD+ + H2O <=> Xanthine + NADH + H+ (R01768, EC 1.17.1.4). Catalysed by xanthine dehydrogenase small subunit: EbC_22730; xanthine dehydrogenase large subunit: EbC_22720.
Step 7: Xanthine <=> Urate. Xanthine + NAD+ + H2O <=> Urate + NADH + H+ (R02103, EC 1.17.1.4). Catalysed by xanthine dehydrogenase small subunit: EbC_22730; xanthine dehydrogenase large subunit: EbC_22720.

Reaction sequence 34
Step 1: L-Glutamate <=> N-Acetyl-L-glutamate. Acetyl-CoA + L-Glutamate <=> CoA + N-Acetyl-L-glutamate (R00259, EC 2.3.1.1). Catalysed by amino-acid N-acetyltransferase: argA (EbC_35750).
Step 2: N-Acetyl-L-glutamate <=> N-Acetyl-L-glutamate 5-phosphate. ATP + N-Acetyl-L-glutamate <=> ADP + N-Acetyl-L-glutamate 5-phosphate (R02649, EC 2.7.2.8). Catalysed by acetylglutamate kinase: argB (EbC_01700).
Step 3: N-Acetyl-L-glutamate 5-phosphate <=> N-Acetyl-L-glutamate 5-semialdehyde. N-Acetyl-L-glutamate 5-semialdehyde + Orthophosphate + NADP+ <=> N-Acetyl-L-glutamate 5-phosphate + NADPH + H+ (R03443, EC 1.2.1.38). Catalysed by N-acetyl-gamma-glutamyl-phosphate reductase: argC (EbC_01690).
Step 4: N-Acetyl-L-glutamate 5-semialdehyde <=> N-Acetylornithine. N-Acetylornithine + 2-Oxoglutarate <=> N-Acetyl-L-glutamate 5-semialdehyde + L-Glutamate (R02283, EC 2.6.1.11). Catalysed by acetylornithine/N-succinyldiaminopimelate aminotransferase: argD.
Step 5: N-Acetylornithine <=> L-Ornithine. N-Acetylornithine + H2O <=> Acetate + L-Ornithine (R00669, EC 3.5.1.16). Catalysed by acetylornithine deacetylase: argE (EbC_01680), EbC_33180, argE (EbC_38420).

Reaction sequence 35
Step 1: IMP <=> Xanthosine 5'-phosphate. IMP + NAD+ + H2O <=> Xanthosine 5'-phosphate + NADH + H+ (R01130, EC 1.1.1.205). Catalysed by IMP dehydrogenase: imdH (EbC_33670).
Step 2: Xanthosine 5'-phosphate <=> GMP. ATP + Xanthosine 5'-phosphate + Ammonia <=> AMP + Diphosphate + GMP (R01230, EC 6.3.5.2). Catalysed by GMP synthase (glutamine-hydrolysing): EbC_26140, guaA (EbC_33660). Alternatively: ATP + Xanthosine 5'-phosphate + L-Glutamine + H2O <=> AMP + Diphosphate + GMP + L-Glutamate (R01231, EC 6.3.5.2). Catalysed by GMP synthase (glutamine-hydrolysing): EbC_26140, guaA.
Step 3: GMP <=> GDP. ATP + GMP <=> ADP + GDP (R00332, EC 2.7.4.8). Catalysed by guanylate kinase: gmk (EbC_00460).
Step 4: GDP <=> GTP. ATP + GDP <=> ADP + GTP (R00330, EC 2.7.4.6). Catalysed by nucleoside-diphosphate kinase: ndk.

Reaction sequence 36
Step 1: UMP <=> UDP. ATP + UMP <=> ADP + UDP (R00158, EC 2.7.4.22). Catalysed by uridylate kinase: pyrH (EbC_08120).
Step 2: UDP <=> UTP. ATP + UDP <=> ADP + UTP (R00156, EC 2.7.4.6). Catalysed by nucleoside-diphosphate kinase: ndk.
Step 3: UTP <=> CTP. ATP + UTP + Ammonia <=> ADP + Orthophosphate + CTP (R00571, EC 6.3.4.2). Catalysed by CTP synthase: pyrG (EbC_35450). Alternatively: ATP + UTP + L-Glutamine + H2O <=> ADP + Orthophosphate + CTP + L-Glutamate (R00573, EC 6.3.4.2). Catalysed by CTP synthase: pyrG.
Step 4: CTP <=> CDP. ATP + CDP <=> ADP + CTP (R00570, EC 2.7.4.6). Catalysed by nucleoside-diphosphate kinase: ndk.

Reaction sequence 37
Step 1: D-Glucuronate <=> D-Fructuronate (R01482, EC 5.3.1.12). Catalysed by glucuronate isomerase: uxaC (EbC_45830).
Step 2: D-Fructuronate <=> D-Mannonate. D-Mannonate + NAD+ <=> D-Fructuronate + NADH + H+ (R02454, EC 1.1.1.57). Catalysed by fructuronate reductase: EbC_29630, EbC_29640.
Step 3: D-Mannonate <=> 2-Dehydro-3-deoxy-D-gluconate. D-Mannonate <=> 2-Dehydro-3-deoxy-D-gluconate + H2O (R05606, EC 4.2.1.8). Catalysed by mannonate dehydratase: EbC_21350, uxuA (EbC_42780); mannonate dehydratase: EbC_16800, EbC_22210.
Step 4: 2-Dehydro-3-deoxy-D-gluconate <=> 2-Dehydro-3-deoxy-6-phospho-D-gluconate. ATP + 2-Dehydro-3-deoxy-D-gluconate <=> ADP + 2-Dehydro-3-deoxy-6-phospho-D-gluconate (R01541, EC 2.7.1.45). Catalysed by 2-dehydro-3-deoxygluconokinase: kdgK (EbC_43850), EbC_45480.
Step 5: 2-Dehydro-3-deoxy-6-phospho-D-gluconate <=> Pyruvate + D-Glyceraldehyde 3-phosphate. 2-Dehydro-3-deoxy-6-phospho-D-gluconate <=> D-Glyceraldehyde 3-phosphate + Pyruvate (R05605, EC 4.1.2.14). Catalysed by 2-dehydro-3-deoxyphosphogluconate aldolase / (4S)-4-hydroxy-2-oxoglutarate aldolase: EbC_24950.

Reaction sequence 38
Step 1: Sedoheptulose 7-phosphate <=> D-glycero-beta-D-manno-Heptose 7-phosphate (R05645, EC 5.3.1.28). Catalysed by D-sedoheptulose 7-phosphate isomerase: gmhA (EbC_08770).
Step 2: D-glycero-beta-D-manno-Heptose 7-phosphate <=> D-glycero-beta-D-manno-Heptose 1,7-bisphosphate. ATP + D-glycero-beta-D-manno-Heptose 7-phosphate <=> ADP + D-glycero-beta-D-manno-Heptose 1,7-bisphosphate (R05646, EC 2.7.1.167). Catalysed by D-beta-D-heptose 7-phosphate kinase / D-beta-D-heptose 1-phosphate adenosyltransferase: hldE (EbC_38690).
Step 3: D-glycero-beta-D-manno-Heptose 1,7-bisphosphate <=> D-glycero-beta-D-manno-Heptose 1-phosphate. D-glycero-beta-D-manno-Heptose 1,7-bisphosphate + H2O <=> D-glycero-beta-D-manno-Heptose 1-phosphate + Orthophosphate (R05647, EC 3.1.3.82). Catalysed by D-glycero-D-manno-heptose 1,7-bisphosphate phosphatase: hisB (EbC_08390).
Step 4: D-glycero-beta-D-manno-Heptose 1-phosphate <=> ADP-D-glycero-beta-D-manno-heptose. ATP + D-glycero-beta-D-manno-Heptose 1-phosphate <=> Diphosphate + ADP-D-glycero-beta-D-manno-heptose (R05644, EC 2.7.7.70). Catalysed by D-beta-D-heptose 7-phosphate kinase / D-beta-D-heptose 1-phosphate adenosyltransferase: hldE.
Step 5: ADP-D-glycero-beta-D-manno-heptose <=> ADP-L-glycero-beta-D-manno-heptose (R05176, EC 5.1.3.20). Catalysed by ADP-L-glycero-D-manno-heptose 6-epimerase: waaD (EbC_00780).

Reaction sequence 39
Step 1: L-Histidine <=> Urocanate. L-Histidine <=> Urocanate + Ammonia (R01168, EC 4.3.1.3). Catalysed by histidine ammonia-lyase: hutH (EbC_14140), hutH (EbC_14250).
Step 2: Urocanate <=> 4-Imidazolone-5-propanoate. 4-Imidazolone-5-propanoate <=> Urocanate + H2O (R02914, EC 4.2.1.49). Catalysed by urocanate hydratase: hutU (EbC_14130).

The pathway described above: Metabolic pathways - Erwinia billingiae
KEGG pathway ebi01100
